Phenylalanine, tyrosine and tryptophan biosynthesis in Alcanivorax dieselolei (strain DSM 16502 / CGMCC 1.3690 / B-5)
Subsystem of Path2Models BMID000000142444, a genome-scale metabolic model of Alcanivorax dieselolei (strain DSM 16502 / CGMCC 1.3690 / B-5). It holds 28 reactions and 22 genes.
The model assigns no subsystems; reactions are grouped by the KEGG pathway of their KEGG reaction, so a group may be only a fragment of its pathway. Arrows are two-way because the pipeline did not curate directions.

- H2O + D-glyceraldehyde 3-phosphate + L-tryptophan zwitterion <=> L-serine + (1S,2R)-1-C-(indol-3-yl)glycerol 3-phosphate(2-) in the intracellular. L-serine hydro-lyase [adding 1-C-(indol-3-yl)glycerol 3-phosphate; L-tryptophan and glyceraldehyde-3-phosphate-forming] (EC 4.2.1.20), encoded by B5T_01973 or B5T_02632 or B5T_02633.
- indole + D-glyceraldehyde 3-phosphate <=> (1S,2R)-1-C-(indol-3-yl)glycerol 3-phosphate(2-) in the intracellular. (1S,2R)-1-C-(indol-3-yl)glycerol 3-phosphate D-glyceraldehyde-3-phosphate-lyase (EC 4.1.2.8, 4.2.1.20), encoded by B5T_02632.
- H(+) + 1-(2-carboxylatophenylamino)-1-deoxy-D-ribulose 5-phosphate(3-) <=> CO(2) + H2O + (1S,2R)-1-C-(indol-3-yl)glycerol 3-phosphate(2-) in the intracellular. 1-(2-Carboxyphenylamino)-1-deoxy-D-ribulose-5-phosphate carboxy-lyase(cyclizing) (EC 4.1.1.48), encoded by B5T_01000.
- H(+) + prephenate <=> CO(2) + H2O + keto-phenylpyruvate in the intracellular. prephenate hydro-lyase (decarboxylating; phenylpyruvate-forming) (EC 1.3.1.12, 4.2.1.51, 4.2.1.91), encoded by B5T_02978.
- H(+) + L-arogenate(1-) <=> CO(2) + H2O + L-phenylalanine in the intracellular. L-arogenate hydro-lyase (decarboxylating; L-phenylalanine-forming) (EC 4.2.1.51, 4.2.1.91), encoded by B5T_02978.
- 2-oxoglutarate + L-phenylalanine <=> keto-phenylpyruvate + L-glutamate in the intracellular. L-Phenylalanine:2-oxoglutarate aminotransferase (EC 2.6.1.1, 2.6.1.24, 2.6.1.42, 2.6.1.5, 2.6.1.57, 2.6.1.58, 2.6.1.60, 2.6.1.7, 2.6.1.9), encoded by B5T_02977 or B5T_03565 or B5T_00409 or B5T_01761.
- 2-oxoglutarate + L-tyrosine zwitterion <=> 3-(4-hydroxyphenyl)pyruvate + L-glutamate in the intracellular. L-tyrosine:2-oxoglutarate aminotransferase (EC 2.6.1.1, 2.6.1.5, 2.6.1.57, 2.6.1.9), encoded by B5T_00409 or B5T_01761 or B5T_02977 or B5T_03565.
- H(+) + H2O + dioxygen + L-tyrosine zwitterion <=> H(+) + NH4(+) + 3-(4-hydroxyphenyl)pyruvate + hydrogen peroxide in the intracellular. L-Tyrosine:oxygen oxidoreductase (deaminating) (EC 1.4.3.2), encoded by B5T_00409 or B5T_01761 or B5T_02977 or B5T_03565.
- pyruvate + L-tyrosine zwitterion <=> 3-(4-hydroxyphenyl)pyruvate + L-alanine zwitterion in the intracellular. L-tyrosine:pyruvate aminotransferase (EC 2.6.1.58), encoded by B5T_00409 or B5T_01761 or B5T_02977 or B5T_03565.
- pyruvate + L-phenylalanine <=> keto-phenylpyruvate + L-alanine zwitterion in the intracellular. L-phenylalanine:pyruvate aminotransferase (EC 2.6.1.58), encoded by B5T_00409 or B5T_01761 or B5T_02977 or B5T_03565.
- H2O + NAD(+) + L-phenylalanine <=> H(+) + NADH(2-) + NH4(+) + keto-phenylpyruvate in the intracellular. L-phenylalanine:NAD+ oxidoreductase (deaminating) (EC 1.4.1.20, 1.4.1.9), encoded by B5T_00409 or B5T_01761 or B5T_02977 or B5T_03565.
- H(+) + NADH(2-) + 3-Dehydroshikimate <=> shikimate + NAD(+) in the intracellular. shikimate:NAD+ 3-oxidoreductase (EC 1.1.1.-, 1.1.1.25, 1.1.1.282), encoded by B5T_00123 or B5T_01333.
- H(+) + 3-phosphoshikimate + ADP <=> ATP + shikimate in the intracellular. ATP:shikimate 3-phosphotransferase (EC 2.7.1.71), encoded by B5T_03969.
- H(+) + NADPH + 3-Dehydroshikimate <=> NADP(+) + shikimate in the intracellular. Shikimate:NADP+ 3-oxidoreductase (EC 1.1.1.25, 1.1.1.282), encoded by B5T_00123 or B5T_01333.
- 3-Dehydroshikimate + pyrroloquinoline quinol(3-) <=> pyrroloquinoline quinone + shikimate in the intracellular. Shikimate:pyrroloquinoline-quinone 3-oxidoreductase (EC 1.1.5.8, 1.1.99.25), encoded by B5T_01333 or B5T_00123.
- (-)-quinate + pyrroloquinoline quinone <=> (-)-3-dehydroquinate + pyrroloquinoline quinol(3-) in the intracellular. Quinate:pyrroloquinoline-quinone 3-oxidoreductase (EC 1.1.5.8, 1.1.99.25), encoded by B5T_01333.
- H2O + 3-Dehydroshikimate <=> (-)-3-dehydroquinate in the intracellular. 3-Dehydroquinate hydro-lyase (EC 4.2.1.10), encoded by B5T_01018.
- (-)-3-dehydroquinate + phosphate <=> 7-phospho-2-dehydro-3-deoxy-D-arabino-heptonate in the intracellular. 2-Dehydro-3-deoxy-D-arabino-heptonate 7-phosphate phosphate-lyase (cyclyzing) (EC 4.2.3.4, 4.6.1.3), encoded by B5T_03968.
- H2O + D-erythrose 4-phosphate(2-) + phosphoenolpyruvate <=> 7-phospho-2-dehydro-3-deoxy-D-arabino-heptonate + phosphate in the intracellular. Phosphoenolpyruvate:D-erythrose-4-phosphate C-(1-carboxyvinyl)transferase (phosphate hydrolysing, 2-carboxy-2-oxoethyl-forming) (EC 2.5.1.54, 4.1.2.15), encoded by B5T_02712 or B5T_03074.
- H(+) + anthranilate + H2O + pyruvate <=> NH4(+) + chorismate(2-) in the intracellular. chorismate pyruvate-lyase (amino-accepting; anthranilate-forming) (EC 4.1.3.27), encoded by B5T_00997 or B5T_00998.
- chorismate(2-) + phosphate <=> 5-O-(1-carboxylatovinyl)-3-phosphonatoshikimate in the intracellular. 5-O-(1-Carboxyvinyl)-3-phosphoshikimate phosphate-lyase (chorismate-forming) (EC 4.2.3.5), encoded by B5T_02645.
- 3-phosphoshikimate + phosphoenolpyruvate <=> 5-O-(1-carboxylatovinyl)-3-phosphonatoshikimate + phosphate in the intracellular. Phosphoenolpyruvate:3-phosphoshikimate 5-O-(1-carboxyvinyl)-transferase (EC 2.5.1.19), encoded by B5T_02976.
- H(+) + anthranilate + pyruvate + L-glutamate <=> chorismate(2-) + L-glutamine zwitterion in the intracellular. Chorismate pyruvate-lyase (amino-accepting) (EC 4.1.3.27), encoded by B5T_00997 or B5T_00998.
- chorismate(2-) <=> prephenate in the intracellular. Chorismate pyruvatemutase (EC 5.4.99.5), encoded by B5T_02978.
- H2O + dioxygen + L-phenylalanine <=> NH4(+) + keto-phenylpyruvate + hydrogen peroxide in the intracellular. L-Phenylalanine:oxygen oxidoreductase (deaminating) (EC 1.4.3.2), encoded by B5T_00409 or B5T_01761 or B5T_02977 or B5T_03565.
- H2O + L-tryptophan zwitterion <=> indole + L-serine in the intracellular. L-serine hydro-lyase (adding indole; L-tryptophan-forming) (EC 4.2.1.122, 4.2.1.20), encoded by B5T_01973 or B5T_02633 or B5T_02632.
- anthranilate + 5-phosphoribosyl diphosphate <=> diphosphate(3-) + N-(5-phosphonato-beta-D-ribosyl)anthranilate in the intracellular. N-(5-Phospho-D-ribosyl)anthranilate:pyrophosphate phosphoribosyl-transferase (EC 2.4.2.18), encoded by B5T_00999.
- N-(5-phosphonato-beta-D-ribosyl)anthranilate <=> 1-(2-carboxylatophenylamino)-1-deoxy-D-ribulose 5-phosphate(3-) in the intracellular. N-(5-Phospho-beta-D-ribosyl)anthranilate ketol-isomerase (EC 5.3.1.24), encoded by B5T_02634.